544645.0 (lanl/friendlyNets): Pentose and glucuronate interconversions
Organism: Butyricimonas virosa
3 reactions and 3 genes.
The model file names no subsystems; reactions are grouped by the subsystem or pathway that their identifiers have in BiGG, VMH, KEGG or MetaCyc, so a group may be only a fragment of its pathway.

1. L-Arabitol:NADP+ 1-oxidoreductase, EC 1.1.1.21
   L-Lyxitol + NADP <-> L-Arabinose + NADPH + H+  (cytosol)
   Genes: QRO50461.1

2. UTP:alpha-D-glucose-1-phosphate uridylyltransferase, EC 2.7.7.9
   UTP + Glucose-1-phosphate -> PPi + UDP-glucose  (cytosol)

3. UDP-glucose:NAD+ 6-oxidoreductase, EC 1.1.1.22
   UDP-glucose + H2O + 2 NAD <-> UDPglucuronate + 2 NADH + 3 H+  (cytosol)
   Genes: QRO51064.1 or QRO51573.1